Metabolic pathways - Chromobacterium paludis (part 1 of 8)
KEGG pathway chrm01100
Organism: Chromobacterium paludis (Prokaryotes > Bacteria > Betaproteobacteria > Chromobacterium)
The steps and any description are KEGG's general ones. This genome's genes are matched to them by orthology.
Class: Pathway map

[Fatty acid biosynthesis, elongation (module M00083, complete in this genome)]
Step 1: Acetyl-[acyl-carrier protein] + Malonyl-[acyl-carrier protein] <=> Acetoacetyl-[acp]. Acetyl-[acyl-carrier protein] + Malonyl-[acyl-carrier protein] <=> Acetoacetyl-[acp] + CO2 + Acyl-carrier protein (R04355, EC 2.3.1.179). Catalysed by 3-oxoacyl-[acyl-carrier-protein] synthase II: fabF (FYK34_11485).
Step 2: Acetoacetyl-[acp] <=> (3R)-3-Hydroxybutanoyl-[acyl-carrier protein]. (3R)-3-Hydroxybutanoyl-[acyl-carrier protein] + NADP+ <=> Acetoacetyl-[acp] + NADPH + H+ (R04533, EC 1.1.1.100). Catalysed by 3-oxoacyl-[acyl-carrier protein] reductase: fabG (FYK34_11495), fabG (FYK34_12345).
Step 3: (3R)-3-Hydroxybutanoyl-[acyl-carrier protein] <=> But-2-enoyl-[acyl-carrier protein]. (3R)-3-Hydroxybutanoyl-[acyl-carrier protein] <=> But-2-enoyl-[acyl-carrier protein] + H2O (R04428, EC 4.2.1.59). Catalysed by 3-hydroxyacyl-[acyl-carrier-protein] dehydratase: fabZ (FYK34_06395).
Step 4: But-2-enoyl-[acyl-carrier protein] <=> Butyryl-[acp]. Butyryl-[acp] + NAD+ <=> But-2-enoyl-[acyl-carrier protein] + NADH + H+ (R04429, EC 1.3.1.9). Catalysed by enoyl-[acyl-carrier protein] reductase I: fabI (FYK34_03035), fabI (FYK34_13175). Alternatively: Butyryl-[acp] + NADP+ <=> But-2-enoyl-[acyl-carrier protein] + NADPH + H+ (R04430, EC 1.3.1.10). Catalysed by enoyl-[acyl-carrier protein] reductase I: fabI.
Step 5: Butyryl-[acp] + Malonyl-[acyl-carrier protein] <=> 3-Oxohexanoyl-[acp]. Butyryl-[acp] + Malonyl-[acyl-carrier protein] <=> 3-Oxohexanoyl-[acp] + CO2 + Acyl-carrier protein (R04952, EC 2.3.1.179). Catalysed by 3-oxoacyl-[acyl-carrier-protein] synthase II: fabF.
Step 6: 3-Oxohexanoyl-[acp] <=> (3R)-3-Hydroxyhexanoyl-[acyl-carrier protein]. (3R)-3-Hydroxyhexanoyl-[acyl-carrier protein] + NADP+ <=> 3-Oxohexanoyl-[acp] + NADPH + H+ (R04953, EC 1.1.1.100). Catalysed by 3-oxoacyl-[acyl-carrier protein] reductase: fabG.
Step 7: (3R)-3-Hydroxyhexanoyl-[acyl-carrier protein] <=> trans-Hex-2-enoyl-[acp]. (3R)-3-Hydroxyhexanoyl-[acyl-carrier protein] <=> trans-Hex-2-enoyl-[acp] + H2O (R04954, EC 4.2.1.59). Catalysed by 3-hydroxyacyl-[acyl-carrier-protein] dehydratase: fabZ.
Step 8: trans-Hex-2-enoyl-[acp] <=> Hexanoyl-[acp]. Hexanoyl-[acp] + NAD+ <=> trans-Hex-2-enoyl-[acp] + NADH + H+ (R04955, EC 1.3.1.9). Catalysed by enoyl-[acyl-carrier protein] reductase I: fabI. Alternatively: Hexanoyl-[acp] + NADP+ <=> trans-Hex-2-enoyl-[acp] + NADPH + H+ (R04956, EC 1.3.1.10). Catalysed by enoyl-[acyl-carrier protein] reductase I: fabI.
Step 9: Hexanoyl-[acp] + Malonyl-[acyl-carrier protein] <=> 3-Oxooctanoyl-[acp]. Hexanoyl-[acp] + Malonyl-[acyl-carrier protein] <=> 3-Oxooctanoyl-[acp] + CO2 + Acyl-carrier protein (R04957, EC 2.3.1.179). Catalysed by 3-oxoacyl-[acyl-carrier-protein] synthase II: fabF.
Step 10: 3-Oxooctanoyl-[acp] <=> (3R)-3-Hydroxyoctanoyl-[acyl-carrier protein]. (3R)-3-Hydroxyoctanoyl-[acyl-carrier protein] + NADP+ <=> 3-Oxooctanoyl-[acp] + NADPH + H+ (R04536, EC 1.1.1.100). Catalysed by 3-oxoacyl-[acyl-carrier protein] reductase: fabG.
Step 11: (3R)-3-Hydroxyoctanoyl-[acyl-carrier protein] <=> trans-Oct-2-enoyl-[acp]. (3R)-3-Hydroxyoctanoyl-[acyl-carrier protein] <=> trans-Oct-2-enoyl-[acp] + H2O (R04537, EC 4.2.1.59). Catalysed by 3-hydroxyacyl-[acyl-carrier-protein] dehydratase: fabZ.
Step 12: trans-Oct-2-enoyl-[acp] <=> Octanoyl-[acp]. Octanoyl-[acp] + NAD+ <=> trans-Oct-2-enoyl-[acp] + NADH + H+ (R04958, EC 1.3.1.9). Catalysed by enoyl-[acyl-carrier protein] reductase I: fabI. Alternatively: Octanoyl-[acp] + NADP+ <=> trans-Oct-2-enoyl-[acp] + NADPH + H+ (R04959, EC 1.3.1.10). Catalysed by enoyl-[acyl-carrier protein] reductase I: fabI.
Step 13: Octanoyl-[acp] + Malonyl-[acyl-carrier protein] <=> 3-Oxodecanoyl-[acp]. Octanoyl-[acp] + Malonyl-[acyl-carrier protein] <=> 3-Oxodecanoyl-[acp] + CO2 + Acyl-carrier protein (R04960, EC 2.3.1.179). Catalysed by 3-oxoacyl-[acyl-carrier-protein] synthase II: fabF.
Step 14: 3-Oxodecanoyl-[acp] <=> (3R)-3-Hydroxydecanoyl-[acyl-carrier protein]. (3R)-3-Hydroxydecanoyl-[acyl-carrier protein] + NADP+ <=> 3-Oxodecanoyl-[acp] + NADPH (R04534, EC 1.1.1.100). Catalysed by 3-oxoacyl-[acyl-carrier protein] reductase: fabG.
Step 15: (3R)-3-Hydroxydecanoyl-[acyl-carrier protein] <=> trans-Dec-2-enoyl-[acp]. (3R)-3-Hydroxydecanoyl-[acyl-carrier protein] <=> trans-Dec-2-enoyl-[acp] + H2O (R04535, EC 4.2.1.59). Catalysed by 3-hydroxyacyl-[acyl-carrier-protein] dehydratase: fabZ.
Step 16: trans-Dec-2-enoyl-[acp] <=> Decanoyl-[acp]. Decanoyl-[acp] + NAD+ <=> trans-Dec-2-enoyl-[acp] + NADH + H+ (R04961, EC 1.3.1.9). Catalysed by enoyl-[acyl-carrier protein] reductase I: fabI. Alternatively: Decanoyl-[acp] + NADP+ <=> trans-Dec-2-enoyl-[acp] + NADPH + H+ (R04962, EC 1.3.1.10). Catalysed by enoyl-[acyl-carrier protein] reductase I: fabI.
Step 17: Decanoyl-[acp] + Malonyl-[acyl-carrier protein] <=> 3-Oxododecanoyl-[acp]. Decanoyl-[acp] + Malonyl-[acyl-carrier protein] <=> 3-Oxododecanoyl-[acp] + CO2 + Acyl-carrier protein (R04963, EC 2.3.1.179). Catalysed by 3-oxoacyl-[acyl-carrier-protein] synthase II: fabF.
Step 18: 3-Oxododecanoyl-[acp] <=> (3R)-3-Hydroxydodecanoyl-[acyl-carrier protein]. (3R)-3-Hydroxydodecanoyl-[acyl-carrier protein] + NADP+ <=> 3-Oxododecanoyl-[acp] + NADPH + H+ (R04964, EC 1.1.1.100). Catalysed by 3-oxoacyl-[acyl-carrier protein] reductase: fabG.
Step 19: (3R)-3-Hydroxydodecanoyl-[acyl-carrier protein] <=> trans-Dodec-2-enoyl-[acp]. (3R)-3-Hydroxydodecanoyl-[acyl-carrier protein] <=> trans-Dodec-2-enoyl-[acp] + H2O (R04965, EC 4.2.1.59). Catalysed by 3-hydroxyacyl-[acyl-carrier-protein] dehydratase: fabZ.
Step 20: trans-Dodec-2-enoyl-[acp] <=> Dodecanoyl-[acyl-carrier protein]. Dodecanoyl-[acyl-carrier protein] + NAD+ <=> trans-Dodec-2-enoyl-[acp] + NADH + H+ (R04724, EC 1.3.1.9). Catalysed by enoyl-[acyl-carrier protein] reductase I: fabI. Alternatively: Dodecanoyl-[acyl-carrier protein] + NADP+ <=> trans-Dodec-2-enoyl-[acp] + NADPH + H+ (R04725, EC 1.3.1.10). Catalysed by enoyl-[acyl-carrier protein] reductase I: fabI.
Step 21: Dodecanoyl-[acyl-carrier protein] + Malonyl-[acyl-carrier protein] <=> 3-Oxotetradecanoyl-[acp]. Dodecanoyl-[acyl-carrier protein] + Malonyl-[acyl-carrier protein] <=> 3-Oxotetradecanoyl-[acp] + CO2 + Acyl-carrier protein (R04726, EC 2.3.1.179). Catalysed by 3-oxoacyl-[acyl-carrier-protein] synthase II: fabF.
Step 22: 3-Oxotetradecanoyl-[acp] <=> (3R)-3-Hydroxytetradecanoyl-[acyl-carrier protein]. (3R)-3-Hydroxytetradecanoyl-[acyl-carrier protein] + NADP+ <=> 3-Oxotetradecanoyl-[acp] + NADPH + H+ (R04566, EC 1.1.1.100). Catalysed by 3-oxoacyl-[acyl-carrier protein] reductase: fabG.
Step 23: (3R)-3-Hydroxytetradecanoyl-[acyl-carrier protein] <=> trans-Tetradec-2-enoyl-[acp]. (3R)-3-Hydroxytetradecanoyl-[acyl-carrier protein] <=> trans-Tetradec-2-enoyl-[acp] + H2O (R04568, EC 4.2.1.59). Catalysed by 3-hydroxyacyl-[acyl-carrier-protein] dehydratase: fabZ.
Step 24: trans-Tetradec-2-enoyl-[acp] <=> Tetradecanoyl-[acp]. Tetradecanoyl-[acp] + NAD+ <=> trans-Tetradec-2-enoyl-[acp] + NADH + H+ (R04966, EC 1.3.1.9). Catalysed by enoyl-[acyl-carrier protein] reductase I: fabI. Alternatively: Tetradecanoyl-[acp] + NADP+ <=> trans-Tetradec-2-enoyl-[acp] + NADPH + H+ (R04967, EC 1.3.1.10). Catalysed by enoyl-[acyl-carrier protein] reductase I: fabI.
Step 25: Tetradecanoyl-[acp] + Malonyl-[acyl-carrier protein] <=> 3-Oxohexadecanoyl-[acp]. Tetradecanoyl-[acp] + Malonyl-[acyl-carrier protein] <=> 3-Oxohexadecanoyl-[acp] + CO2 + Acyl-carrier protein (R04968, EC 2.3.1.179). Catalysed by 3-oxoacyl-[acyl-carrier-protein] synthase II: fabF.
Step 26: 3-Oxohexadecanoyl-[acp] <=> (3R)-3-Hydroxypalmitoyl-[acyl-carrier protein]. (3R)-3-Hydroxypalmitoyl-[acyl-carrier protein] + NADP+ <=> 3-Oxohexadecanoyl-[acp] + NADPH + H+ (R04543, EC 1.1.1.100). Catalysed by 3-oxoacyl-[acyl-carrier protein] reductase: fabG.
Step 27: (3R)-3-Hydroxypalmitoyl-[acyl-carrier protein] <=> trans-Hexadec-2-enoyl-[acp]. (3R)-3-Hydroxypalmitoyl-[acyl-carrier protein] <=> trans-Hexadec-2-enoyl-[acp] + H2O (R04544, EC 4.2.1.59). Catalysed by 3-hydroxyacyl-[acyl-carrier-protein] dehydratase: fabZ.
Step 28: trans-Hexadec-2-enoyl-[acp] <=> Hexadecanoyl-[acp]. Hexadecanoyl-[acp] + NAD+ <=> trans-Hexadec-2-enoyl-[acp] + NADH + H+ (R04969, EC 1.3.1.9). Catalysed by enoyl-[acyl-carrier protein] reductase I: fabI. Alternatively: Hexadecanoyl-[acp] + NADP+ <=> trans-Hexadec-2-enoyl-[acp] + NADPH + H+ (R04970, EC 1.3.1.10). Catalysed by enoyl-[acyl-carrier protein] reductase I: fabI.

[Tetrahydrofolate biosynthesis, GTP => THF (module M00126, complete in this genome)]
Step 1: GTP <=> Formamidopyrimidine nucleoside triphosphate. GTP + H2O <=> Formamidopyrimidine nucleoside triphosphate (R00428, EC 3.5.4.16). Catalysed by GTP cyclohydrolase IA: FYK34_06930.
Step 2: Formamidopyrimidine nucleoside triphosphate <=> 2,5-Diaminopyrimidine nucleoside triphosphate. Formamidopyrimidine nucleoside triphosphate + H2O <=> 2,5-Diaminopyrimidine nucleoside triphosphate + Formate (R05046, EC 3.5.4.16). Catalysed by GTP cyclohydrolase IA: FYK34_06930.
Step 3: 2,5-Diaminopyrimidine nucleoside triphosphate <=> 2,5-Diamino-6-(5'-triphosphoryl-3',4'-trihydroxy-2'-oxopentyl)-amino-4-oxopyrimidine (R05048, EC 3.5.4.16). Catalysed by GTP cyclohydrolase IA: FYK34_06930.
Step 4: 2,5-Diamino-6-(5'-triphosphoryl-3',4'-trihydroxy-2'-oxopentyl)-amino-4-oxopyrimidine <=> 7,8-Dihydroneopterin 3'-triphosphate. 7,8-Dihydroneopterin 3'-triphosphate + H2O <=> 2,5-Diamino-6-(5'-triphosphoryl-3',4'-trihydroxy-2'-oxopentyl)-amino-4-oxopyrimidine (R04639, EC 3.5.4.16). Catalysed by GTP cyclohydrolase IA: FYK34_06930.
Step 5: 7,8-Dihydroneopterin 3'-triphosphate <=> Dihydroneopterin phosphate. 7,8-Dihydroneopterin 3'-triphosphate + H2O <=> Dihydroneopterin phosphate + Diphosphate (R04638, EC 3.6.1.67). Catalysed by dihydroneopterin triphosphate diphosphatase: nudB (FYK34_09025).
Step 6: Dihydroneopterin phosphate <=> 7,8-Dihydroneopterin. Reaction R04621. No gene is listed for this step.
- Alternative to steps 5-6: 7,8-Dihydroneopterin 3'-triphosphate <=> 7,8-Dihydroneopterin. 7,8-Dihydroneopterin 3'-triphosphate + 3 H2O <=> 7,8-Dihydroneopterin + 3 Orthophosphate (R04620, EC 3.1.3.1). Catalysed by alkaline phosphatase: FYK34_02755, FYK34_02760; alkaline phosphatase D: FYK34_18860.
Step 7: 7,8-Dihydroneopterin <=> 6-(Hydroxymethyl)-7,8-dihydropterin. 7,8-Dihydroneopterin <=> Glycolaldehyde + 6-(Hydroxymethyl)-7,8-dihydropterin (R03504, EC 4.1.2.25). Catalysed by 7,8-dihydroneopterin aldolase/epimerase/oxygenase: FYK34_12915.
Step 8: 6-(Hydroxymethyl)-7,8-dihydropterin <=> 6-Hydroxymethyl-7,8-dihydropterin diphosphate. ATP + 6-(Hydroxymethyl)-7,8-dihydropterin <=> AMP + 6-Hydroxymethyl-7,8-dihydropterin diphosphate (R03503, EC 2.7.6.3). Catalysed by 2-amino-4-hydroxy-6-hydroxymethyldihydropteridine diphosphokinase: folK (FYK34_03325).
Step 9: From the product of step 7: 6-(Hydroxymethyl)-7,8-dihydropterin <=> Dihydropteroate. 6-(Hydroxymethyl)-7,8-dihydropterin + 4-Aminobenzoate <=> Dihydropteroate + H2O (R03066, EC 2.5.1.15). Catalysed by dihydropteroate synthase: folP (FYK34_13760).
Step 10: From the product of step 8: 6-Hydroxymethyl-7,8-dihydropterin diphosphate <=> Dihydropteroate. 6-Hydroxymethyl-7,8-dihydropterin diphosphate + 4-Aminobenzoate <=> Diphosphate + Dihydropteroate (R03067, EC 2.5.1.15). Catalysed by dihydropteroate synthase: folP.
Step 11: Dihydropteroate <=> Dihydrofolate. ATP + Dihydropteroate + L-Glutamate <=> ADP + Orthophosphate + Dihydrofolate (R02237, EC 6.3.2.12, 6.3.2.17). Catalysed by dihydrofolate synthase / folylpolyglutamate synthase: folC (FYK34_06860).
Step 12: Dihydrofolate <=> Tetrahydrofolate. Tetrahydrofolate + NAD+ <=> Dihydrofolate + NADH + H+ (R00936, EC 1.5.1.3). Catalysed by dihydrofolate reductase: FYK34_00885. Alternatively: Tetrahydrofolate + NADP+ <=> Dihydrofolate + NADPH + H+ (R00939, EC 1.5.1.3). Catalysed by dihydrofolate reductase: FYK34_00885.

[Citrate cycle (TCA cycle, Krebs cycle) (module M00009, complete in this genome)]
Step 1: Acetyl-CoA + Oxaloacetate <=> Citrate. Citrate + CoA <=> Acetyl-CoA + H2O + Oxaloacetate (R00351, EC 2.3.3.1, 2.3.3.5). Catalysed by citrate synthase: gltA (FYK34_00980); 2-methylcitrate synthase: prpC (FYK34_05200).
Step 2: Citrate <=> Isocitrate. Citrate <=> cis-Aconitate + H2O (R01325, EC 4.2.1.3). Catalysed by aconitate hydratase: acnA (FYK34_13505); aconitate hydratase 2 / 2-methylisocitrate dehydratase: acnB (FYK34_06750). Then: Isocitrate <=> cis-Aconitate + H2O (R01900, EC 4.2.1.3). Catalysed by aconitate hydratase: acnA; aconitate hydratase 2 / 2-methylisocitrate dehydratase: acnB. Alternatively: Citrate <=> Isocitrate (R01324, EC 4.2.1.3). Catalysed by aconitate hydratase: acnA; aconitate hydratase 2 / 2-methylisocitrate dehydratase: acnB.
Step 3: Isocitrate <=> 2-Oxoglutarate. Isocitrate + NADP+ <=> Oxalosuccinate + NADPH + H+ (R01899, EC 1.1.1.42). Catalysed by isocitrate dehydrogenase: FYK34_12780. Then: Oxalosuccinate <=> 2-Oxoglutarate + CO2 (R00268, EC 1.1.1.42). Catalysed by isocitrate dehydrogenase: FYK34_12780. Alternatively: Isocitrate + NADP+ <=> 2-Oxoglutarate + CO2 + NADPH + H+ (R00267, EC 1.1.1.42). Catalysed by isocitrate dehydrogenase: FYK34_12780.
Step 4: 2-Oxoglutarate + Enzyme N6-(lipoyl)lysine => [Dihydrolipoyllysine-residue succinyltransferase] S-succinyldihydrolipoyllysine. 2-Oxoglutarate + Thiamin diphosphate <=> 3-Carboxy-1-hydroxypropyl-ThPP + CO2 (R00621, EC 1.2.4.2). Catalysed by 2-oxoglutarate dehydrogenase E1 component: FYK34_00985. Then: 3-Carboxy-1-hydroxypropyl-ThPP + Enzyme N6-(lipoyl)lysine <=> [Dihydrolipoyllysine-residue succinyltransferase] S-succinyldihydrolipoyllysine + Thiamin diphosphate (R03316, EC 1.2.4.2). Catalysed by 2-oxoglutarate dehydrogenase E1 component: FYK34_00985. Alternatively: 2-Oxoglutarate + Enzyme N6-(lipoyl)lysine <=> [Dihydrolipoyllysine-residue succinyltransferase] S-succinyldihydrolipoyllysine + CO2 (R01700, EC 1.2.4.2). Catalysed by 2-oxoglutarate dehydrogenase E1 component: FYK34_00985.
Step 5: [Dihydrolipoyllysine-residue succinyltransferase] S-succinyldihydrolipoyllysine => Succinyl-CoA + Enzyme N6-(dihydrolipoyl)lysine. Succinyl-CoA + Enzyme N6-(dihydrolipoyl)lysine <=> CoA + [Dihydrolipoyllysine-residue succinyltransferase] S-succinyldihydrolipoyllysine (R02570, EC 2.3.1.61). Catalysed by 2-oxoglutarate dehydrogenase E2 component (dihydrolipoamide succinyltransferase): odhB (FYK34_00990).
Step 6: Enzyme N6-(dihydrolipoyl)lysine <=> Enzyme N6-(lipoyl)lysine. Enzyme N6-(dihydrolipoyl)lysine + NAD+ <=> Enzyme N6-(lipoyl)lysine + NADH + H+ (R07618, EC 1.8.1.4). Catalysed by dihydrolipoyl dehydrogenase: lpdA (FYK34_01000), FYK34_07415, lpdA (FYK34_16015).
Step 7: Succinyl-CoA <=> Succinate. ATP + Succinate + CoA <=> ADP + Orthophosphate + Succinyl-CoA (R00405, EC 6.2.1.5). Catalysed by succinyl-CoA synthetase alpha subunit: sucD (FYK34_01010); succinyl-CoA synthetase beta subunit: sucC (FYK34_01005).
Step 8: Succinate <=> Fumarate. Quinone + Succinate <=> Hydroquinone + Fumarate (R02164, EC 1.3.5.1). Catalysed by succinate dehydrogenase flavoprotein subunit: sdhA (FYK34_00965); succinate dehydrogenase iron-sulfur subunit: FYK34_00970; succinate dehydrogenase cytochrome b subunit: sdhC (FYK34_00955); succinate dehydrogenase membrane anchor subunit: sdhD (FYK34_00960); succinate dehydrogenase flavoprotein subunit: frdA (FYK34_11225); succinate dehydrogenase iron-sulfur subunit: FYK34_11220; succinate dehydrogenase subunit C: FYK34_11215; succinate dehydrogenase subunit D: frdD (FYK34_11210).
Step 9: Fumarate <=> (S)-Malate. (S)-Malate <=> Fumarate + H2O (R01082, EC 4.2.1.2). Catalysed by fumarate hydratase, class I: FYK34_11810; fumarate hydratase, class II: fumC (FYK34_13510).
Step 10: (S)-Malate <=> Oxaloacetate. (S)-Malate + NAD+ <=> Oxaloacetate + NADH + H+ (R00342, EC 1.1.1.37). Catalysed by malate dehydrogenase: FYK34_00945.

[Heme biosynthesis, plants and bacteria, glutamate => heme (module M00121, complete in this genome)]
Step 1: L-Glutamate <=> L-Glutamyl-tRNA(Glu). tRNA(Glu) + L-Glutamate + ATP <=> L-Glutamyl-tRNA(Glu) + Diphosphate + AMP (R05578, EC 6.1.1.17). Catalysed by glutamyl-tRNA synthetase: gltX (FYK34_04860).
Step 2: L-Glutamyl-tRNA(Glu) <=> (S)-4-Amino-5-oxopentanoate. L-Glutamyl-tRNA(Glu) + NADPH + H+ <=> (S)-4-Amino-5-oxopentanoate + tRNA(Glu) + NADP+ (R04109, EC 1.2.1.70). Catalysed by glutamyl-tRNA reductase: FYK34_18135.
Step 3: (S)-4-Amino-5-oxopentanoate <=> 5-Aminolevulinate. 5-Aminolevulinate <=> (S)-4-Amino-5-oxopentanoate (R02272, EC 5.4.3.8). Catalysed by glutamate-1-semialdehyde 2,1-aminomutase: hemL (FYK34_17870).
Step 4: 5-Aminolevulinate <=> Porphobilinogen. 2 5-Aminolevulinate <=> Porphobilinogen + 2 H2O (R00036, EC 4.2.1.24). Catalysed by porphobilinogen synthase: hemB (FYK34_03430).
Step 5: Porphobilinogen <=> Hydroxymethylbilane. 4 Porphobilinogen + H2O <=> Hydroxymethylbilane + 4 Ammonia (R00084, EC 2.5.1.61). Catalysed by hydroxymethylbilane synthase: hemC (FYK34_17820).
Step 6: Hydroxymethylbilane <=> Uroporphyrinogen III. Hydroxymethylbilane <=> Uroporphyrinogen III + H2O (R03165, EC 4.2.1.75). Catalysed by uroporphyrinogen-III synthase: FYK34_17810.
Step 7: Uroporphyrinogen III <=> Coproporphyrinogen III. Uroporphyrinogen III <=> Coproporphyrinogen III + 4 CO2 (R03197, EC 4.1.1.37). Catalysed by uroporphyrinogen decarboxylase: FYK34_01245.
Step 8: Coproporphyrinogen III <=> Protoporphyrinogen IX. Coproporphyrinogen III + Oxygen <=> Protoporphyrinogen IX + 2 CO2 + 2 H2O (R03220, EC 1.3.3.3). Catalysed by coproporphyrinogen III oxidase: hemF (FYK34_15175). Alternatively: Coproporphyrinogen III + 2 S-Adenosyl-L-methionine <=> Protoporphyrinogen IX + 2 CO2 + 2 L-Methionine + 2 5'-Deoxyadenosine (R06895, EC 1.3.98.3). Catalysed by oxygen-independent coproporphyrinogen III oxidase: hemN (FYK34_12700).
Step 9: Protoporphyrinogen IX <=> Protoporphyrin. Protoporphyrinogen IX + 3 Oxygen <=> Protoporphyrin + 3 Hydrogen peroxide (R03222, EC 1.3.3.4). Catalysed by protoporphyrinogen/coproporphyrinogen III oxidase: hemG (FYK34_03455). Alternatively: Protoporphyrinogen IX + 3 Acceptor <=> Protoporphyrin + 3 Reduced acceptor (R12605, EC 1.3.99.-). Catalysed by protoporphyrinogen IX oxidase: FYK34_17885.
Step 10: Protoporphyrin <=> Heme. Protoporphyrin + Fe2+ <=> Heme + 2 H+ (R00310, EC 4.98.1.1). Catalysed by protoporphyrin/coproporphyrin ferrochelatase: FYK34_07155.

[Valine/isoleucine biosynthesis, pyruvate => valine / 2-oxobutanoate => isoleucine (module M00019, complete in this genome)]
Step 1: Pyruvate <=> (S)-2-Acetolactate. (S)-2-Acetolactate + CO2 <=> 2 Pyruvate (R00226, EC 2.2.1.6). Catalysed by acetolactate synthase I/II/III large subunit: ilvB (FYK34_15785); acetolactate synthase I/III small subunit: ilvN (FYK34_15780).
Step 2: (S)-2-Acetolactate <=> 3-Hydroxy-3-methyl-2-oxobutanoic acid (R05071, EC 1.1.1.86). Catalysed by ketol-acid reductoisomerase: ilvC (FYK34_15775).
Step 3: 3-Hydroxy-3-methyl-2-oxobutanoic acid => (R)-2,3-Dihydroxy-3-methylbutanoate. (R)-2,3-Dihydroxy-3-methylbutanoate + NADP+ <=> 3-Hydroxy-3-methyl-2-oxobutanoic acid + NADPH + H+ (R04440, EC 1.1.1.86). Catalysed by ketol-acid reductoisomerase: ilvC.
- Alternative to steps 2-3: (S)-2-Acetolactate => (R)-2,3-Dihydroxy-3-methylbutanoate. (R)-2,3-Dihydroxy-3-methylbutanoate + NADP+ <=> (S)-2-Acetolactate + NADPH + H+ (R04439, EC 1.1.1.86). Catalysed by ketol-acid reductoisomerase: ilvC.
Step 4: (R)-2,3-Dihydroxy-3-methylbutanoate <=> 3-Methyl-2-oxobutanoic acid. (R)-2,3-Dihydroxy-3-methylbutanoate <=> 3-Methyl-2-oxobutanoic acid + H2O (R04441, EC 4.2.1.9). Catalysed by dihydroxy-acid dehydratase: ilvD (FYK34_01815).
Step 5: 3-Methyl-2-oxobutanoic acid <=> L-Valine. L-Valine + 2-Oxoglutarate <=> 3-Methyl-2-oxobutanoic acid + L-Glutamate (R01214, EC 2.6.1.42). Catalysed by branched-chain amino acid aminotransferase: FYK34_08130.
Step 6: New starting compound: 2-Oxobutanoate <=> (S)-2-Aceto-2-hydroxybutanoate. Pyruvate + 2-Oxobutanoate <=> (S)-2-Aceto-2-hydroxybutanoate + CO2 (R08648, EC 2.2.1.6). Catalysed by acetolactate synthase I/II/III large subunit: ilvB; acetolactate synthase I/III small subunit: ilvN.
Step 7: (S)-2-Aceto-2-hydroxybutanoate <=> (R)-3-Hydroxy-3-methyl-2-oxopentanoate (R05069, EC 1.1.1.86). Catalysed by ketol-acid reductoisomerase: ilvC.
Step 8: (R)-3-Hydroxy-3-methyl-2-oxopentanoate => (R)-2,3-Dihydroxy-3-methylpentanoate. (R)-2,3-Dihydroxy-3-methylpentanoate + NADP+ <=> (R)-3-Hydroxy-3-methyl-2-oxopentanoate + NADPH + H+ (R05068, EC 1.1.1.86). Catalysed by ketol-acid reductoisomerase: ilvC.
Step 9: (R)-2,3-Dihydroxy-3-methylpentanoate <=> (S)-3-Methyl-2-oxopentanoic acid. (R)-2,3-Dihydroxy-3-methylpentanoate <=> (S)-3-Methyl-2-oxopentanoic acid + H2O (R05070, EC 4.2.1.9). Catalysed by dihydroxy-acid dehydratase: ilvD.
Step 10: (S)-3-Methyl-2-oxopentanoic acid <=> L-Isoleucine. L-Isoleucine + 2-Oxoglutarate <=> (S)-3-Methyl-2-oxopentanoic acid + L-Glutamate (R02199, EC 2.6.1.42). Catalysed by branched-chain amino acid aminotransferase: FYK34_08130.

[De novo purine biosynthesis, PRPP + glutamine => IMP (module M00048, complete in this genome)]
Step 1: 5-Phospho-alpha-D-ribose 1-diphosphate + L-Glutamine <=> 5-Phosphoribosylamine. 5-Phosphoribosylamine + Diphosphate + L-Glutamate <=> L-Glutamine + 5-Phospho-alpha-D-ribose 1-diphosphate + H2O (R01072, EC 2.4.2.14). Catalysed by amidophosphoribosyltransferase: purF (FYK34_06845).
Step 2: 5-Phosphoribosylamine <=> 5'-Phosphoribosylglycinamide. ATP + 5-Phosphoribosylamine + Glycine <=> ADP + Orthophosphate + 5'-Phosphoribosylglycinamide (R04144, EC 6.3.4.13). Catalysed by phosphoribosylamine---glycine ligase: purD (FYK34_15930).
Step 3: 5'-Phosphoribosylglycinamide <=> 5'-Phosphoribosyl-N-formylglycinamide. 10-Formyltetrahydrofolate + 5'-Phosphoribosylglycinamide <=> Tetrahydrofolate + 5'-Phosphoribosyl-N-formylglycinamide (R04325, EC 2.1.2.2). Catalysed by phosphoribosylglycinamide formyltransferase 1: FYK34_12540.
Step 4: 5'-Phosphoribosyl-N-formylglycinamide <=> 2-(Formamido)-N1-(5'-phosphoribosyl)acetamidine. ATP + 5'-Phosphoribosyl-N-formylglycinamide + L-Glutamine + H2O <=> ADP + Orthophosphate + 2-(Formamido)-N1-(5'-phosphoribosyl)acetamidine + L-Glutamate (R04463, EC 6.3.5.3). Catalysed by phosphoribosylformylglycinamidine synthase: purL (FYK34_07670).
Step 5: 2-(Formamido)-N1-(5'-phosphoribosyl)acetamidine <=> Aminoimidazole ribotide. ATP + 2-(Formamido)-N1-(5'-phosphoribosyl)acetamidine <=> ADP + Orthophosphate + Aminoimidazole ribotide (R04208, EC 6.3.3.1). Catalysed by phosphoribosylformylglycinamidine cyclo-ligase: purM (FYK34_12535).
Step 6: Aminoimidazole ribotide <=> 5-Carboxyamino-1-(5-phospho-D-ribosyl)imidazole. ATP + Aminoimidazole ribotide + HCO3- <=> ADP + Orthophosphate + 5-Carboxyamino-1-(5-phospho-D-ribosyl)imidazole (R07404, EC 6.3.4.18). Catalysed by 5-(carboxyamino)imidazole ribonucleotide synthase: FYK34_17720.
Step 7: 5-Carboxyamino-1-(5-phospho-D-ribosyl)imidazole <=> 1-(5-Phospho-D-ribosyl)-5-amino-4-imidazolecarboxylate (R07405, EC 5.4.99.18). Catalysed by 5-(carboxyamino)imidazole ribonucleotide mutase: purE (FYK34_17725).
Step 8: 1-(5-Phospho-D-ribosyl)-5-amino-4-imidazolecarboxylate <=> 1-(5'-Phosphoribosyl)-5-amino-4-(N-succinocarboxamide)-imidazole. ATP + 1-(5-Phospho-D-ribosyl)-5-amino-4-imidazolecarboxylate + L-Aspartate <=> ADP + Orthophosphate + 1-(5'-Phosphoribosyl)-5-amino-4-(N-succinocarboxamide)-imidazole (R04591, EC 6.3.2.6). Catalysed by phosphoribosylaminoimidazole-succinocarboxamide synthase: FYK34_17710.
Step 9: 1-(5'-Phosphoribosyl)-5-amino-4-(N-succinocarboxamide)-imidazole <=> 1-(5'-Phosphoribosyl)-5-amino-4-imidazolecarboxamide. 1-(5'-Phosphoribosyl)-5-amino-4-(N-succinocarboxamide)-imidazole <=> Fumarate + 1-(5'-Phosphoribosyl)-5-amino-4-imidazolecarboxamide (R04559, EC 4.3.2.2). Catalysed by adenylosuccinate lyase: purB (FYK34_13955).
Step 10: 1-(5'-Phosphoribosyl)-5-amino-4-imidazolecarboxamide <=> 1-(5'-Phosphoribosyl)-5-formamido-4-imidazolecarboxamide. 10-Formyltetrahydrofolate + 1-(5'-Phosphoribosyl)-5-amino-4-imidazolecarboxamide <=> Tetrahydrofolate + 1-(5'-Phosphoribosyl)-5-formamido-4-imidazolecarboxamide (R04560, EC 2.1.2.3). Catalysed by phosphoribosylaminoimidazolecarboxamide formyltransferase / IMP cyclohydrolase: purH (FYK34_15935).
Step 11: 1-(5'-Phosphoribosyl)-5-formamido-4-imidazolecarboxamide <=> IMP. IMP + H2O <=> 1-(5'-Phosphoribosyl)-5-formamido-4-imidazolecarboxamide (R01127, EC 3.5.4.10). Catalysed by phosphoribosylaminoimidazolecarboxamide formyltransferase / IMP cyclohydrolase: purH.

[Glycolysis (Embden-Meyerhof pathway), glucose => pyruvate (module M00001, complete in this genome)]
Step 1: alpha-D-Glucose <=> alpha-D-Glucose 6-phosphate. ATP + alpha-D-Glucose <=> ADP + alpha-D-Glucose 6-phosphate (R01786, EC 2.7.1.2). Catalysed by glucokinase: FYK34_17930.
Step 2: alpha-D-Glucose 6-phosphate <=> D-Fructose 6-phosphate (R13199, EC 5.3.1.9). Catalysed by glucose-6-phosphate isomerase: FYK34_07335, FYK34_17920.
Step 3: D-Fructose 6-phosphate <=> D-Fructose 1,6-bisphosphate. ATP + D-Fructose 6-phosphate <=> ADP + D-Fructose 1,6-bisphosphate (R00756, EC 2.7.1.11). Catalysed by ATP-dependent phosphofructokinase / diphosphate-dependent phosphofructokinase: FYK34_03865.
Step 4: D-Fructose 1,6-bisphosphate <=> Glycerone phosphate + D-Glyceraldehyde 3-phosphate (R01068, EC 4.1.2.13). Catalysed by fructose-bisphosphate aldolase, class II: FYK34_17590.
Step 5: Glycerone phosphate <=> D-Glyceraldehyde 3-phosphate. D-Glyceraldehyde 3-phosphate <=> Glycerone phosphate (R01015, EC 5.3.1.1). Catalysed by triosephosphate isomerase (TIM): FYK34_00370.
Step 6: D-Glyceraldehyde 3-phosphate <=> 3-Phospho-D-glyceroyl phosphate. D-Glyceraldehyde 3-phosphate + Orthophosphate + NAD+ <=> 3-Phospho-D-glyceroyl phosphate + NADH + H+ (R01061, EC 1.2.1.12). Catalysed by glyceraldehyde 3-phosphate dehydrogenase (phosphorylating): gap (FYK34_15880), gap (FYK34_17575).
Step 7: 3-Phospho-D-glyceroyl phosphate <=> 3-Phospho-D-glycerate. ATP + 3-Phospho-D-glycerate <=> ADP + 3-Phospho-D-glyceroyl phosphate (R01512, EC 2.7.2.3). Catalysed by phosphoglycerate kinase: FYK34_17580.
Step 8: 3-Phospho-D-glycerate <=> 2-Phospho-D-glycerate. 2-Phospho-D-glycerate <=> 3-Phospho-D-glycerate (R01518, EC 5.4.2.11, 5.4.2.12). Catalysed by 2,3-bisphosphoglycerate-independent phosphoglycerate mutase: FYK34_11140; 2,3-bisphosphoglycerate-dependent phosphoglycerate mutase: FYK34_10395.
Step 9: 2-Phospho-D-glycerate <=> Phosphoenolpyruvate. 2-Phospho-D-glycerate <=> Phosphoenolpyruvate + H2O (R00658, EC 4.2.1.11). Catalysed by enolase 1/2/3: FYK34_11675.
Step 10: Phosphoenolpyruvate <=> Pyruvate. ATP + Pyruvate <=> ADP + Phosphoenolpyruvate (R00200, EC 2.7.1.40). Catalysed by pyruvate kinase: pyk (FYK34_17190).

[Lysine biosynthesis, succinyl-DAP pathway, aspartate => lysine (module M00016, complete in this genome)]
Step 1: L-Aspartate <=> 4-Phospho-L-aspartate. ATP + L-Aspartate <=> ADP + 4-Phospho-L-aspartate (R00480, EC 2.7.2.4). Catalysed by aspartate kinase: FYK34_00765.
Step 2: 4-Phospho-L-aspartate <=> L-Aspartate 4-semialdehyde. L-Aspartate 4-semialdehyde + Orthophosphate + NADP+ <=> 4-Phospho-L-aspartate + NADPH + H+ (R02291, EC 1.2.1.11). Catalysed by aspartate-semialdehyde dehydrogenase: FYK34_08250, asd (FYK34_08255).
Step 3: L-Aspartate 4-semialdehyde <=> (2S,4S)-4-Hydroxy-2,3,4,5-tetrahydrodipicolinate. L-Aspartate 4-semialdehyde + Pyruvate <=> (2S,4S)-4-Hydroxy-2,3,4,5-tetrahydrodipicolinate + H2O (R10147, EC 4.3.3.7). Catalysed by 4-hydroxy-tetrahydrodipicolinate synthase: dapA (FYK34_05170), FYK34_12355.
Step 4: (2S,4S)-4-Hydroxy-2,3,4,5-tetrahydrodipicolinate <=> 2,3,4,5-Tetrahydrodipicolinate. 2,3,4,5-Tetrahydrodipicolinate + NAD+ + H2O <=> (2S,4S)-4-Hydroxy-2,3,4,5-tetrahydrodipicolinate + NADH + H+ (R04198, EC 1.17.1.8). Catalysed by 4-hydroxy-tetrahydrodipicolinate reductase: dapB (FYK34_04185). Alternatively: 2,3,4,5-Tetrahydrodipicolinate + NADP+ + H2O <=> (2S,4S)-4-Hydroxy-2,3,4,5-tetrahydrodipicolinate + NADPH + H+ (R04199, EC 1.17.1.8). Catalysed by 4-hydroxy-tetrahydrodipicolinate reductase: dapB.
Step 5: 2,3,4,5-Tetrahydrodipicolinate <=> N-Succinyl-2-L-amino-6-oxoheptanedioate. Succinyl-CoA + 2,3,4,5-Tetrahydrodipicolinate + H2O <=> CoA + N-Succinyl-2-L-amino-6-oxoheptanedioate (R04365, EC 2.3.1.117). Catalysed by 2,3,4,5-tetrahydropyridine-2,6-dicarboxylate N-succinyltransferase: dapD (FYK34_16375).
Step 6: N-Succinyl-2-L-amino-6-oxoheptanedioate <=> N-Succinyl-LL-2,6-diaminoheptanedioate. N-Succinyl-LL-2,6-diaminoheptanedioate + 2-Oxoglutarate <=> N-Succinyl-2-L-amino-6-oxoheptanedioate + L-Glutamate (R04475, EC 2.6.1.17). Catalysed by N-succinyldiaminopimelate aminotransferase: FYK34_16370.
Step 7: N-Succinyl-LL-2,6-diaminoheptanedioate <=> LL-2,6-Diaminoheptanedioate. N-Succinyl-LL-2,6-diaminoheptanedioate + H2O <=> Succinate + LL-2,6-Diaminoheptanedioate (R02734, EC 3.5.1.18). Catalysed by succinyl-diaminopimelate desuccinylase: dapE (FYK34_02565).
Step 8: LL-2,6-Diaminoheptanedioate <=> meso-2,6-Diaminoheptanedioate (R02735, EC 5.1.1.7). Catalysed by diaminopimelate epimerase: dapF (FYK34_06895).
Step 9: meso-2,6-Diaminoheptanedioate <=> L-Lysine. meso-2,6-Diaminoheptanedioate <=> L-Lysine + CO2 (R00451, EC 4.1.1.20). Catalysed by diaminopimelate decarboxylase: FYK34_04060, lysA (FYK34_13235).

[Methionine biosynthesis, aspartate => homoserine => methionine (module M00017, complete in this genome)]
Step 1: L-Aspartate <=> 4-Phospho-L-aspartate. Reaction R00480 (FYK34_00765), as in step 1 of module M00016.
Step 2: 4-Phospho-L-aspartate <=> L-Aspartate 4-semialdehyde. Reaction R02291 (FYK34_08250, asd), as in step 2 of module M00016.
